One subsystem of AGORA2 Escherichia coli 2785200, a genome-scale metabolic model of Escherichia coli 2785200, version 2.01: 38 reactions and 67 genes.

1. 6-phospho-beta-glucosidase, EC 3.2.1.86
   H2O + Salicin 6-phosphate → 2-(Hydroxymethyl)phenol + D-Glucose 6-phosphate  (cytosol)
   Genes: WP_000643218.1 or EC2785200_RS22065 or WP_000078757.1 or WP_000110363.1 or EC2785200_RS17310 or WP_024170942.1 or WP_001723859.1

2. alpha-D-Glucose 6-phosphate ketol-isomerase, EC 5.3.1.9
   D-Glucose 6-phosphate ⇌ beta-D-glucose 6-phosphate  (cytosol)
   Genes: WP_001385058.1 or EC2785200_RS23570

3. beta-D-Glucose 6-phosphate ketol-isomerase, EC 5.3.1.9
   beta-D-glucose 6-phosphate ⇌ D-Fructose 6-phosphate  (cytosol)
   Genes: EC2785200_RS23570 or WP_001385058.1

4. Phosphofructokinase, EC 2.7.1.11
   ATP + D-Fructose 6-phosphate → ADP + D-Fructose 1,6-bisphosphate + H+  (cytosol)
   Genes: 1116016.3.2238_23.peg or 1116016.3.4568_22.peg

5. Fructose-Bisphosphate Aldolase, EC 4.1.2.13
   D-Fructose 1,6-bisphosphate ⇌ Dihydroxyacetone phosphate + Glyceraldehyde 3-phosphate  (cytosol)
   Genes: 1116016.3.2650_4.peg or 1116016.3.3445_5.peg

6. Triose-Phosphate Isomerase, EC 5.3.1.1
   Dihydroxyacetone phosphate ⇌ Glyceraldehyde 3-phosphate  (cytosol)
   Genes: 1116016.3.4572_45.peg

7. Glyceraldehyde-3-Phosphate Dehydrogenase, EC 1.2.1.12, 1.2.1.59
   Glyceraldehyde 3-phosphate + NAD+ + phosphate ⇌ 3-Phospho-D-glyceroyl phosphate + H+ + NADH  (cytosol)
   Genes: 1116016.3.1966_11.peg

8. Acylphosphatase, EC 3.6.1.7
   3-Phospho-D-glyceroyl phosphate + H2O → 3-Phospho-D-glycerate + H+ + phosphate  (cytosol)
   Genes: EC2785200_RS07275

9. Phosphoglycerate Kinase, EC 2.7.2.3
   3-Phospho-D-glycerate + ATP ⇌ 3-Phospho-D-glyceroyl phosphate + ADP  (cytosol)
   Genes: 1116016.3.3446_30.peg

10. Diphosphoglyceromutase, EC 5.4.2.4
   3-Phospho-D-glyceroyl phosphate ⇌ 2,3-bisphosphonato-D-glycerate(5-) + H+  (cytosol)
   Genes: EC2785200_RS13130 or EC2785200_RS13215

11. Phosphoglycerate Mutase, EC 5.4.2.1, 5.4.2.11, 5.4.2.12
   D-Glycerate 2-phosphate ⇌ 3-Phospho-D-glycerate  (cytosol)
   Genes: 1116016.3.1122_33.peg or 1116016.3.5115_33.peg

12. Fructose-Bisphosphatase, EC 3.1.3.11
   D-Fructose 1,6-bisphosphate + H2O → D-Fructose 6-phosphate + phosphate  (cytosol)
   Genes: 1116016.3.3450_10.peg or 1116016.3.4578_10.peg or 1116016.3.4890_8.peg

13. Glucose-6-Phosphate Isomerase, EC 5.3.1.9
   D-Glucose 6-phosphate ⇌ D-Fructose 6-phosphate  (cytosol)
   Genes: 1116016.3.4673_27.peg

14. phosphoglucomutase, EC 5.4.2.2
   beta D-Glucose 1-phosphate ⇌ beta-D-glucose 6-phosphate  (cytosol)
   Genes: (WP_000775794.1 or EC2785200_RS09380) or (EC2785200_RS09380 or WP_000775794.1)

15. Phosphoglucomutase, EC 5.4.2.2, 5.4.2.5, 5.4.2.8
   D-Glucose 1-phosphate ⇌ D-Glucose 6-phosphate  (cytosol)
   Genes: (EC2785200_RS05415 or WP_001297249.1) or (WP_000775794.1 or EC2785200_RS09380)

16. Salicin 6 phosphate glucohydrolase, EC 3.2.1.86
   H2O + Salicin 6-phosphate → 2-(Hydroxymethyl)phenol + beta-D-glucose 6-phosphate  (cytosol)
   Genes: (EC2785200_RS16430 or EC2785200_RS01530) or (WP_000078757.1 or WP_000110363.1 or EC2785200_RS17310 or WP_024170942.1 or WP_001723859.1 or EC2785200_RS22065 or WP_000643218.1) or (WP_000078757.1 or WP_000110363.1 or WP_024170942.1 or EC2785200_RS17310 or WP_001723859.1 or EC2785200_RS22065 or WP_000643218.1)

17. Arbutin 6-phosphate glucohydrolase, EC 3.2.1.86
   Arbutin 6-phosphate + H2O → D-Glucose 6-phosphate + Hydroquinone  (cytosol)
   Genes: WP_000643218.1 or EC2785200_RS22065 or WP_001723859.1 or WP_000110363.1 or EC2785200_RS17310 or WP_000078757.1 or WP_024170942.1

18. Arbutin 6-phosphate glucohydrolase, EC 3.2.1.86
   Arbutin 6-phosphate + H2O → beta-D-glucose 6-phosphate + Hydroquinone  (cytosol)
   Genes: (EC2785200_RS16430 or EC2785200_RS01530) or (WP_001723859.1 or WP_000110363.1 or WP_000078757.1 or WP_024170942.1 or EC2785200_RS17310 or WP_000643218.1 or EC2785200_RS22065) or (EC2785200_RS22065 or WP_000643218.1 or WP_001723859.1 or WP_000110363.1 or EC2785200_RS17310 or WP_000078757.1 or WP_024170942.1)

19. alpha-D-Hexose 1-phosphate 1,6-phosphomutase
   alpha-D-Hexose 1-phosphate ⇌ alpha-D-Hexose 6-phosphate  (cytosol)
   Genes: WP_000775794.1 or EC2785200_RS09380

20. alcohol dehydrogenase (ethanol), EC 1.1.1.1, 1.1.1.71
   Ethanol + NAD+ ⇌ Acetaldehyde + H+ + NADH  (cytosol)
   Genes: (EC2785200_RS03640 or EC2785200_RS10220 or EC2785200_RS25180 or EC2785200_RS08920 or WP_000741518.1 or EC2785200_RS21360 or WP_001058802.1) or (EC2785200_RS25180 or WP_000741518.1 or EC2785200_RS08920 or WP_001058802.1 or EC2785200_RS21360 or EC2785200_RS03640 or EC2785200_RS10220)

21. Aldehyde Dehydrogenase (Acetaldehyde, NAD), EC 1.2.1.3, 1.2.1.5
   Acetaldehyde + H2O + NAD+ → Acetate + 2 H+ + NADH  (cytosol)
   Genes: WP_001468674.1 or WP_001724049.1 or WP_000153502.1

22. Acetyl Coenzyme A Synthetase, EC 6.2.1.1
   Acetate + ATP + CoA → Acetyl-CoA + AMP + Diphosphate  (cytosol)
   Genes: EC2785200_RS23810 or WP_001724195.1

23. pyruvate dehydrogenase (dihydrolipoamide) reversible, EC 2.3.1.12
   S-Acetyldihydrolipoamide + CoA ⇌ Acetyl-CoA + dihydrolipoamide  (cytosol)
   Genes: EC2785200_RS02545

24. pyruvate dehydrogenase (dihydrolipoamide dehydrogenase), EC 1.8.1.4
   dihydrolipoamide + NAD+ → H+ + lipoamide + NADH  (cytosol)
   Genes: EC2785200_RS02550 or EC2785200_RS02550 or EC2785200_RS03530

25. aldehyde dehydrogenase D glyceraldehyde NAD
   D-Glyceraldehyde + H2O + NAD+ → D-glycerate + 2 H+ + NADH  (cytosol)
   Genes: WP_001468674.1 or WP_001724049.1 or WP_000153502.1

26. 6-phospho-beta-glucosidase, EC 3.2.1.86
   6-Phospho-beta-D-glucosyl-(1,4)-D-glucose + H2O → D-Glucose 6-phosphate + D-glucose  (cytosol)
   Genes: (WP_000643218.1 or EC2785200_RS22065 or WP_001723859.1 or EC2785200_RS17310 or WP_000110363.1 or WP_000078757.1 or WP_024170942.1) or (WP_001723859.1 or WP_000078757.1 or WP_000110363.1 or WP_024170942.1 or EC2785200_RS17310 or WP_000643218.1 or EC2785200_RS22065)

27. aldose 1-epimerase (glucose), reversible, EC 5.1.3.3
   beta D-glucose ⇌ D-glucose  (cytosol)
   Genes: (EC2785200_RS05775 or WP_001547956.1) or EC2785200_RS05790

28. Hexokinase (D-Glucose:ATP), EC 2.7.1.1, 2.7.1.2
   ATP + D-glucose → ADP + D-Glucose 6-phosphate + H+  (cytosol)
   Genes: WP_000170346.1 or EC2785200_RS14915

29. Enolase, EC 4.2.1.11
   D-Glycerate 2-phosphate ⇌ H2O + Phosphoenolpyruvate  (cytosol)
   Genes: 1116016.3.3306_3.peg

30. Pyruvate Kinase, EC 2.7.1.40
   ADP + H+ + Phosphoenolpyruvate → ATP + Pyruvate  (cytosol)
   Genes: 1116016.3.2189_36.peg or 1116016.3.2413_36.peg

31. L-Lactate Dehydrogenase, EC 1.1.1.27
   L-lactate + NAD+ ⇌ H+ + NADH + Pyruvate  (cytosol)
   Genes: EC2785200_RS21455 or EC2785200_RS21455

32. phosphoenolpyruvate synthase, EC 2.7.9.2
   ATP + H2O + Pyruvate → AMP + 2 H+ + Phosphoenolpyruvate + phosphate  (cytosol)
   Genes: EC2785200_RS11310 or WP_000069375.1

33. fructose-1-phosphate kinase, EC 2.7.1.56
   ATP + D-Fructose 1-phosphate → ADP + D-Fructose 1,6-bisphosphate + H+  (cytosol)
   Genes: (unknown gene and (WP_001497689.1 or EC2785200_RS13815)) or (EC2785200_RS05780 or WP_001427167.1)

34. Glucose-1-phosphatase, irreversible
   D-Glucose 1-phosphate + H2O → D-glucose + phosphate  (cytosol)
   Genes: EC2785200_RS07730

35. glucose-1-phosphate adenylyltransferase, EC 2.7.7.27
   ATP + D-Glucose 1-phosphate + H+ → ADP alpha-D-glucoside(2-) + Diphosphate  (cytosol)
   Genes: unknown gene and (WP_000253975.1 or EC2785200_RS20175)

36. ATPD-glucose 6-phosphotransferase, EC 2.7.1.1
   ATP + beta D-glucose → ADP + beta-D-glucose 6-phosphate + H+  (cytosol)
   Genes: WP_000170346.1 or EC2785200_RS14915

37. 3-Phospho-D-erythronate hydro-lyase
   3-Phospho-D-erythronate ⇌ H2O + Phosphoenol-4-deoxy-3-tetrulosonate  (cytosol)
   Genes: EC2785200_RS14305 or WP_001455103.1

38. Phosphofructokinase, EC 2.7.1.11
   ATP + D-Tagatose 6-phosphate → ADP + H+ + D-Tagatose 1,6-biphosphate  (cytosol)
   Genes: (unknown gene and (WP_001497689.1 or EC2785200_RS13815)) or EC2785200_RS23060 or (EC2785200_RS05780 or WP_001427167.1)

Genes: WP_000643218.1, EC2785200_RS22065, WP_000078757.1, WP_000110363.1, EC2785200_RS17310, WP_024170942.1, WP_001723859.1, EC2785200_RS16430, EC2785200_RS01530, EC2785200_RS23810, WP_001724195.1, EC2785200_RS07275, WP_000775794.1, EC2785200_RS09380, EC2785200_RS03640, EC2785200_RS10220, EC2785200_RS25180, EC2785200_RS08920, WP_000741518.1, EC2785200_RS21360, WP_001058802.1, WP_001468674.1, WP_001724049.1, WP_000153502.1, EC2785200_RS13130, EC2785200_RS13215, 1116016.3.3306_3.peg, 1116016.3.2650_4.peg, 1116016.3.3445_5.peg, 1116016.3.3450_10.peg, 1116016.3.4578_10.peg, 1116016.3.4890_8.peg, WP_001497689.1, EC2785200_RS13815, EC2785200_RS05780, WP_001427167.1, EC2785200_RS07730, WP_001385058.1, EC2785200_RS23570, EC2785200_RS05775, WP_001547956.1, EC2785200_RS05790, 1116016.3.1966_11.peg, WP_000253975.1, EC2785200_RS20175, WP_000170346.1, EC2785200_RS14915, EC2785200_RS21455, EC2785200_RS02545, EC2785200_RS02550, EC2785200_RS03530, EC2785200_RS14305, WP_001455103.1, 1116016.3.2238_23.peg, 1116016.3.4568_22.peg, EC2785200_RS23060, 1116016.3.4673_27.peg, 1116016.3.3446_30.peg, 1116016.3.1122_33.peg, 1116016.3.5115_33.peg, EC2785200_RS05415, WP_001297249.1, EC2785200_RS11310, WP_000069375.1, 1116016.3.2189_36.peg, 1116016.3.2413_36.peg, 1116016.3.4572_45.peg

Subsystem: Glycolysis/gluconeogenesis